Path2Models BMID000000140352: Retinol metabolism
Organism: Dictyoglomus turgidum (strain Z-1310 / DSM 6724)
3 reactions and 3 genes.
The model assigns no subsystems; reactions are grouped by the KEGG pathway of their KEGG reaction, so a group may be only a fragment of its pathway. Arrows are two-way because the pipeline did not curate directions.

1. retinol:NAD+ oxidoreductase, EC 1.1.1.1, 1.1.1.105
   H(+) + NADH(2-) + retinal <-> all-trans-retinol + NAD(+)  (intracellular)
   Genes: Dtur_0334 or Dtur_0630

2. retinol: NADP+ oxidoreductase, EC 1.1.1.-, 1.1.1.105, 1.1.1.300
   H(+) + retinal + NADPH <-> all-trans-retinol + NADP(+)  (intracellular)
   Genes: Dtur_0334 or Dtur_0630

3. retinyl-palmitate palmitohydrolase, EC 3.1.1.-, 3.1.1.1, 3.1.1.13, 3.1.1.21, 3.1.1.3, 3.1.1.64
   H2O + all-trans-retinyl palmitate <-> H(+) + palmitate + all-trans-retinol  (intracellular)
   Genes: MetaCyc_GH4F_242_MONOMER

Genes: Dtur_0334, Dtur_0630, MetaCyc_GH4F_242_MONOMER